One subsystem of Cecum.out.p_ctg.gfa.seq.fa.len.circular.fa.009 (ParkinsonLab/ChickenGIT_modeling), a genome-scale metabolic model of an organism or community that the file does not name: 53 reactions and 6 genes.

1. Dodecanoyl-[acyl-carrier protein]:malonyl-CoA C-acyltransferase(decarboxylating, oxoacyl- and enoyl-reducing), EC 2.3.1.85, 2.3.1.86
   H+ + NADH + (2E)-Dodecenoyl-[acp] => NAD + Dodecanoyl-ACP  (cytosol)
   Genes: Cecum_out_p_ctg_gfa_seq_fa_len_circular__1006791_1005307 or Cecum_out_p_ctg_gfa_seq_fa_len_circular__476129_475365 or Cecum_out_p_ctg_gfa_seq_fa_len_circular__481996_481331

2. dodecanoyl-[acyl-carrier-protein]:malonyl-[acyl-carrier-protein] C-acyltransferase (decarboxylating), EC 2.3.1.179, 2.3.1.41
   H+ + Dodecanoyl-ACP + Malonyl-acyl-carrierprotein- => CO2 + 3-oxotetradecanoyl-acp + ACP  (cytosol)
   Genes: Cecum_out_p_ctg_gfa_seq_fa_len_circular__1006791_1005307 or Cecum_out_p_ctg_gfa_seq_fa_len_circular__481304_480081 or Cecum_out_p_ctg_gfa_seq_fa_len_circular__481996_481331

3. Dodecanoyl-[acyl-carrier-protein] hydrolase, EC 3.1.2.21
   H2O + Dodecanoyl-ACP => H+ + ACP + ddca  (cytosol)
   Genes: Cecum_out_p_ctg_gfa_seq_fa_len_circular__592819_590597

4. (3R)-3-Hydroxybutanoyl-[acyl-carrier-protein] hydro-lyase, EC 4.2.1.59, 4.2.1.58, 4.2.1.60, 4.2.1.61
   (R)-3-Hydroxybutanoyl-[acyl-carrier protein] => H2O + But-2-enoyl-[acyl-carrier protein]  (cytosol)

5. Butyryl-[acyl-carrier protein]:malonyl-CoA C-acyltransferase(decarboxylating, oxoacyl- and enoyl-reducing), EC 2.3.1.85, 2.3.1.86
   H+ + NADH + But-2-enoyl-[acyl-carrier protein] => NAD + Butyryl-ACP  (cytosol)
   Genes: Cecum_out_p_ctg_gfa_seq_fa_len_circular__1006791_1005307 or Cecum_out_p_ctg_gfa_seq_fa_len_circular__476129_475365 or Cecum_out_p_ctg_gfa_seq_fa_len_circular__481996_481331

6. butyryl-[acyl-carrier protein]:malonyl-[acyl-carrier-protein] C-acyltransferase (decarboxylating), EC 2.3.1.179, 2.3.1.41
   H+ + Butyryl-ACP + Malonyl-acyl-carrierprotein- => CO2 + 3-Oxohexanoyl-[acp] + ACP  (cytosol)
   Genes: Cecum_out_p_ctg_gfa_seq_fa_len_circular__1006791_1005307 or Cecum_out_p_ctg_gfa_seq_fa_len_circular__481304_480081 or Cecum_out_p_ctg_gfa_seq_fa_len_circular__481996_481331

7. Butyryl-[acyl-carrier protein]:malonyl-CoA C-acyltransferase(decarboxylating, oxoacyl- and enoyl-reducing and thioester-hydrolysing), EC 1.3.1.39, 1.3.1.10
   H+ + NADPH + But-2-enoyl-[acyl-carrier protein] => NADP + Butyryl-ACP  (cytosol)
   Genes: Cecum_out_p_ctg_gfa_seq_fa_len_circular__476126_475380

8. 3-hydroxyacyl-[acyl-carrier-protein] dehydratase (n-C4:0), EC 4.2.1.59, 4.2.1.58, 4.2.1.60, 4.2.1.61
   (R)-3-Hydroxyacyl-[acyl-carrier protein] <=> H2O + But-2-enoyl-[acyl-carrier protein]  (cytosol)

9. (3R)-3-Hydroxybutanoyl-[acyl-carrier-protein] hydro-lyase, EC 2.3.1.85, 2.3.1.86
   D-3-Hydroxyhexanoyl-[acp] <=> H2O + (2E)-Hexenoyl-[acp]  (cytosol)
   Genes: Cecum_out_p_ctg_gfa_seq_fa_len_circular__1006791_1005307 or Cecum_out_p_ctg_gfa_seq_fa_len_circular__481996_481331

10. Hexanoyl-[acyl-carrier protein]:malonyl-CoA C-acyltransferase(decarboxylating, oxoacyl- and enoyl-reducing), EC 2.3.1.85, 2.3.1.86
   H+ + NADH + (2E)-Hexenoyl-[acp] => NAD + Hexanoyl-ACP  (cytosol)
   Genes: Cecum_out_p_ctg_gfa_seq_fa_len_circular__1006791_1005307 or Cecum_out_p_ctg_gfa_seq_fa_len_circular__476129_475365 or Cecum_out_p_ctg_gfa_seq_fa_len_circular__481996_481331

11. hexanoyl-[acyl-carrier protein]:malonyl-[acyl-carrier-protein] C-acyltransferase (decarboxylating), EC 2.3.1.179, 2.3.1.41
   H+ + Hexanoyl-ACP + Malonyl-acyl-carrierprotein- => CO2 + 3-oxooctanoyl-acp + ACP  (cytosol)
   Genes: Cecum_out_p_ctg_gfa_seq_fa_len_circular__1006791_1005307 or Cecum_out_p_ctg_gfa_seq_fa_len_circular__481304_480081 or Cecum_out_p_ctg_gfa_seq_fa_len_circular__481996_481331

12. Hexanoyl-[acyl-carrier protein]:oxoacyl- and enoyl-reducing and thioester-hydrolysing), EC 1.3.1.10, 1.3.1.104, 1.3.1.39
   H+ + NADPH + (2E)-Hexenoyl-[acp] => NADP + Hexanoyl-ACP  (cytosol)
   Genes: Cecum_out_p_ctg_gfa_seq_fa_len_circular__476126_475380 or Cecum_out_p_ctg_gfa_seq_fa_len_circular__481996_481331

13. (3R)-3-Hydroxypalmitoyl-[acyl-carrier-protein] hydro-lyase, EC 2.3.1.85, 2.3.1.86
   R-3-hydroxypalmitoyl-acyl-carrierprotein- <=> H2O + (2E)-Hexadecenoyl-[acp]  (cytosol)
   Genes: Cecum_out_p_ctg_gfa_seq_fa_len_circular__1006791_1005307 or Cecum_out_p_ctg_gfa_seq_fa_len_circular__481996_481331

14. Hexadecanoyl-[acyl-carrier protein]:malonyl-CoA C-acyltransferase(decarboxylating, oxoacyl- and enoyl-reducing), EC 2.3.1.85, 2.3.1.86
   H+ + NADH + (2E)-Hexadecenoyl-[acp] => NAD + hexadecanoyl-acp  (cytosol)
   Genes: Cecum_out_p_ctg_gfa_seq_fa_len_circular__1006791_1005307 or Cecum_out_p_ctg_gfa_seq_fa_len_circular__476129_475365 or Cecum_out_p_ctg_gfa_seq_fa_len_circular__481996_481331

15. Hexadecanoyl-[acyl-carrier protein:malonyl-CoA C-acyltransferase(decarboxylating, oxoacyl- and enoyl-reducing and thioester-hydrolysing), EC 1.3.1.39, 1.3.1.10
   H+ + NADPH + (2E)-Hexadecenoyl-[acp] => NADP + hexadecanoyl-acp  (cytosol)
   Genes: Cecum_out_p_ctg_gfa_seq_fa_len_circular__476126_475380 or Cecum_out_p_ctg_gfa_seq_fa_len_circular__481996_481331

16. trans hexadecenoyl-[acp] reductase, EC 1.3.1.9
   H+ + NADH + (2E)-Hexadecenoyl-[acp] => NAD + Palmitoyl-ACP  (cytosol)
   Genes: Cecum_out_p_ctg_gfa_seq_fa_len_circular__476129_475365

17. trans hexadecenoyl-[acp] reductase (NADPH, B-specific), EC 1.3.1.10, 1.3.1.104, 1.3.1.39
   H+ + NADPH + (2E)-Hexadecenoyl-[acp] <=> NADP + Palmitoyl-ACP  (cytosol)
   Genes: Cecum_out_p_ctg_gfa_seq_fa_len_circular__476126_475380

18. (3R)-3-Hydroxybutanoyl-[acyl-carrier-protein] hydro-lyase, EC 2.3.1.85, 2.3.1.86
   (R)-3-Hydroxydecanoyl-[acyl-carrier protein] <=> H2O + (2E)-Decenoyl-[acp]  (cytosol)
   Genes: Cecum_out_p_ctg_gfa_seq_fa_len_circular__1006791_1005307 or Cecum_out_p_ctg_gfa_seq_fa_len_circular__481996_481331

19. Decanoyl-[acyl-carrier protein]:malonyl-CoA C-acyltransferase(decarboxylating, oxoacyl- and enoyl-reducing), EC 2.3.1.85, 2.3.1.86
   H+ + NADH + (2E)-Decenoyl-[acp] => NAD + Decanoyl-ACP  (cytosol)
   Genes: Cecum_out_p_ctg_gfa_seq_fa_len_circular__1006791_1005307 or Cecum_out_p_ctg_gfa_seq_fa_len_circular__476129_475365 or Cecum_out_p_ctg_gfa_seq_fa_len_circular__481996_481331

20. Decanoyl-[acyl-carrier protein]:malonyl-[acyl-carrier-protein] C-acyltransferase (decarboxylating), EC 2.3.1.179, 2.3.1.41
   H+ + Decanoyl-ACP + Malonyl-acyl-carrierprotein- => CO2 + 3-oxododecanoyl-acp + ACP  (cytosol)
   Genes: Cecum_out_p_ctg_gfa_seq_fa_len_circular__1006791_1005307 or Cecum_out_p_ctg_gfa_seq_fa_len_circular__481304_480081 or Cecum_out_p_ctg_gfa_seq_fa_len_circular__481996_481331

21. fatty-acyl-ACP hydrolase, EC 3.1.2.14
   H2O + Decanoyl-ACP => H+ + ACP + Decanoate  (cytosol)

22. Decanoyl-[acyl-carrier protein]:malonyl-CoA C-acyltransferase(decarboxylating, oxoacyl- and enoyl-reducing and thioester-hydrolysing), EC 1.3.1.39, 1.3.1.10
   H+ + NADPH + (2E)-Decenoyl-[acp] => NADP + Decanoyl-ACP  (cytosol)
   Genes: Cecum_out_p_ctg_gfa_seq_fa_len_circular__476126_475380 or Cecum_out_p_ctg_gfa_seq_fa_len_circular__481996_481331

23. (3R)-3-Hydroxybutanoyl-[acyl-carrier-protein] hydro-lyase, EC 2.3.1.85, 2.3.1.86
   (R)-3-Hydroxyoctanoyl-[acyl-carrier protein] => H2O + (2E)-Octenoyl-[acp]  (cytosol)
   Genes: Cecum_out_p_ctg_gfa_seq_fa_len_circular__1006791_1005307 or Cecum_out_p_ctg_gfa_seq_fa_len_circular__481996_481331

24. Octanoyl-[acyl-carrier protein]:malonyl-CoA C-acyltransferase(decarboxylating, oxoacyl- and enoyl-reducing), EC 2.3.1.85, 2.3.1.86
   H+ + NADH + (2E)-Octenoyl-[acp] => NAD + Octanoyl-ACP  (cytosol)
   Genes: Cecum_out_p_ctg_gfa_seq_fa_len_circular__1006791_1005307 or Cecum_out_p_ctg_gfa_seq_fa_len_circular__476129_475365 or Cecum_out_p_ctg_gfa_seq_fa_len_circular__481996_481331

25. Octanoyl-[acyl-carrier protein]:malonyl-[acyl-carrier-protein] C-acyltransferase (decarboxylating), EC 2.3.1.179, 2.3.1.41
   H+ + Octanoyl-ACP + Malonyl-acyl-carrierprotein- => CO2 + 3-oxodecanoyl-acp + ACP  (cytosol)
   Genes: Cecum_out_p_ctg_gfa_seq_fa_len_circular__1006791_1005307 or Cecum_out_p_ctg_gfa_seq_fa_len_circular__481304_480081 or Cecum_out_p_ctg_gfa_seq_fa_len_circular__481996_481331

26. fatty-acyl-ACP hydrolase, EC 3.1.2.14
   H2O + Octanoyl-ACP => H+ + ACP + octanoate  (cytosol)

27. Octanoyl-[acyl-carrier protein]:malonyl-CoA C-acyltransferase(decarboxylating, oxoacyl- and enoyl-reducing and thioester-hydrolysing), EC 1.3.1.10, 1.3.1.104, 1.3.1.39
   H+ + NADPH + (2E)-Octenoyl-[acp] => NADP + Octanoyl-ACP  (cytosol)
   Genes: Cecum_out_p_ctg_gfa_seq_fa_len_circular__476126_475380 or Cecum_out_p_ctg_gfa_seq_fa_len_circular__481996_481331

28. (3R)-3-Hydroxypalmitoyl-[acyl-carrier-protein] hydro-lyase, EC 2.3.1.85, 2.3.1.86
   HMA <=> H2O + (2E)-Tetradecenoyl-[acp]  (cytosol)
   Genes: Cecum_out_p_ctg_gfa_seq_fa_len_circular__1006791_1005307 or Cecum_out_p_ctg_gfa_seq_fa_len_circular__481996_481331

29. Tetradecanoyl-[acyl-carrier protein]:malonyl-CoA C-acyltransferase(decarboxylating, oxoacyl- and enoyl-reducing), EC 2.3.1.85, 2.3.1.86
   H+ + NADH + (2E)-Tetradecenoyl-[acp] => NAD + Myristoyl-ACP  (cytosol)
   Genes: Cecum_out_p_ctg_gfa_seq_fa_len_circular__1006791_1005307 or Cecum_out_p_ctg_gfa_seq_fa_len_circular__476129_475365 or Cecum_out_p_ctg_gfa_seq_fa_len_circular__481996_481331

30. Tetradecanoyl-[acyl-carrier protein]:malonyl-[acyl-carrier-protein] C-acyltransferase (decarboxylating), EC 2.3.1.179, 2.3.1.41
   H+ + Myristoyl-ACP + Malonyl-acyl-carrierprotein- => CO2 + 3-oxohexadecanoyl-acp + ACP  (cytosol)
   Genes: Cecum_out_p_ctg_gfa_seq_fa_len_circular__1006791_1005307 or Cecum_out_p_ctg_gfa_seq_fa_len_circular__481304_480081 or Cecum_out_p_ctg_gfa_seq_fa_len_circular__481996_481331

31. fatty-acyl-ACP hydrolase, EC 3.1.2.14
   H2O + Myristoyl-ACP => H+ + ACP + Myristic acid  (cytosol)

32. Tetradecanoyl-[acyl-carrier protein]:malonyl-CoA C-acyltransferase(decarboxylating, oxoacyl- and enoyl-reducing and thioester-hydrolysing), EC 1.3.1.39, 1.3.1.10
   H+ + NADPH + (2E)-Tetradecenoyl-[acp] => NADP + Myristoyl-ACP  (cytosol)
   Genes: Cecum_out_p_ctg_gfa_seq_fa_len_circular__476126_475380 or Cecum_out_p_ctg_gfa_seq_fa_len_circular__481996_481331

33. Acyl-[acyl-carrier-protein]:malonyl-[acyl-carrier-protein] C-acyltransferase (decarboxylating), EC 2.3.1.179, 2.3.1.41
   H+ + Malonyl-acyl-carrierprotein- + Acetyl-ACP => CO2 + Acetoacetyl-ACP + ACP  (cytosol)
   Genes: Cecum_out_p_ctg_gfa_seq_fa_len_circular__1006791_1005307 or Cecum_out_p_ctg_gfa_seq_fa_len_circular__481304_480081 or Cecum_out_p_ctg_gfa_seq_fa_len_circular__481996_481331

34. Dodecanoyl-[acyl-carrier protein]: malonyl-CoA C-acyltransferase(decarboxylating, oxoacyl- and enoyl-reducing and thioester-hydrolysing), EC 1.3.1.10, 1.3.1.104, 1.3.1.39
   H+ + NADPH + (2E)-Dodecenoyl-[acp] => NADP + Dodecanoyl-ACP  (cytosol)
   Genes: Cecum_out_p_ctg_gfa_seq_fa_len_circular__476126_475380 or Cecum_out_p_ctg_gfa_seq_fa_len_circular__481996_481331

35. acyl-[acyl-carrier-protein]:NAD+ oxidoreductase, EC 1.3.1.9
   H+ + NADH + trans-2,3-Dehydroacyl-[acyl-carrier protein] => NAD + Acyl-[acyl-carrier protein]  (cytosol)
   Genes: Cecum_out_p_ctg_gfa_seq_fa_len_circular__476129_475365

36. Acyl-[acyl-carrier protein]:NADP+ oxidoreductase (A-specific), EC 1.3.1.10, 1.3.1.104, 1.3.1.39
   H+ + NADPH + trans-2,3-Dehydroacyl-[acyl-carrier protein] => NADP + Acyl-[acyl-carrier protein]  (cytosol)
   Genes: Cecum_out_p_ctg_gfa_seq_fa_len_circular__476126_475380

37. (3R)-3-Hydroxypalmitoyl-[acyl-carrier protein] hydro-lyase, EC 4.2.1.59, 4.2.1.58, 4.2.1.60, 4.2.1.61
   R-3-hydroxypalmitoyl-acyl-carrierprotein- <=> H2O + 2-Hexadecenoyl-[acyl-carrier protein]  (cytosol)

38. rxn07579, EC 1.3.1.9
   H+ + NADH + (2E)-Octadecenoyl-[acp] => NAD + Stearoyl-[acyl-carrier protein]  (cytosol)
   Genes: Cecum_out_p_ctg_gfa_seq_fa_len_circular__476129_475365

39. RXN-9548, EC 3.1.2.14
   H2O + Stearoyl-[acyl-carrier protein] => H+ + ACP + ocdca  (cytosol)

40. 3-hydroxyacyl-[acyl-carrier-protein] dehydratase (n-C12:1), EC 4.2.1.59, 4.2.1.58, 4.2.1.60, 4.2.1.61
   (R)-3-hydroxy-cis-dodec-5-enoyl-[acyl-carrier protein] => H2O + trans-3-cis-5-dodecenoyl-[acyl-carrier protein]  (cytosol)

41. enoyl-[acyl-carrier-protein] reductase (NADH) (n-C12:1), EC 1.3.1.9
   H+ + NADH + trans-3-cis-5-dodecenoyl-[acyl-carrier protein] <=> NAD + cis-dodec-5-enoyl-[acyl-carrier protein]  (cytosol)
   Genes: Cecum_out_p_ctg_gfa_seq_fa_len_circular__476129_475365

42. enoyl-[acyl-carrier-protein] reductase (NADPH) (n-C12:1), EC 1.3.1.39, 1.3.1.10
   H+ + NADPH + trans-3-cis-5-dodecenoyl-[acyl-carrier protein] <=> NADP + cis-dodec-5-enoyl-[acyl-carrier protein]  (cytosol)
   Genes: Cecum_out_p_ctg_gfa_seq_fa_len_circular__476126_475380

43. 3-hydroxyacyl-[acyl-carrier-protein] dehydratase (n-C14:1), EC 4.2.1.59, 4.2.1.58, 4.2.1.60, 4.2.1.61
   (R)-3-hydroxy-cis-myristol-7-eoyl-[acyl-carrier protein] => H2O + trans-3-cis-7-myristoleoyl-[acyl-carrier protein]  (cytosol)

44. enoyl-[acyl-carrier-protein] reductase (NADH) (n-C14:1), EC 1.3.1.9
   H+ + NADH + trans-3-cis-7-myristoleoyl-[acyl-carrier protein] <=> NAD + Tetradecenoyl-ACP  (cytosol)
   Genes: Cecum_out_p_ctg_gfa_seq_fa_len_circular__476129_475365

45. enoyl-[acyl-carrier-protein] reductase (NADPH) (n-C14:1), EC 1.3.1.39, 1.3.1.10
   H+ + NADPH + trans-3-cis-7-myristoleoyl-[acyl-carrier protein] <=> NADP + Tetradecenoyl-ACP  (cytosol)
   Genes: Cecum_out_p_ctg_gfa_seq_fa_len_circular__476126_475380

46. 3-hydroxyacyl-[acyl-carrier-protein] dehydratase (n-C16:1), EC 4.2.1.59, 4.2.1.58, 4.2.1.60, 4.2.1.61
   (R)-3-hydroxy-cis-palm-9-eoyl-[acyl-carrier protein] => H2O + trans-3-cis-9-palmitoleoyl-[acyl-carrier protein]  (cytosol)

47. enoyl-[acyl-carrier-protein] reductase (NADH) (n-C16:1), EC 1.3.1.9
   H+ + NADH + trans-3-cis-9-palmitoleoyl-[acyl-carrier protein] <=> NAD + Hexadecenoyl-ACP  (cytosol)
   Genes: Cecum_out_p_ctg_gfa_seq_fa_len_circular__476129_475365

48. enoyl-[acyl-carrier-protein] reductase (NADPH) (n-C16:1), EC 1.3.1.39, 1.3.1.10
   H+ + NADPH + trans-3-cis-9-palmitoleoyl-[acyl-carrier protein] <=> NADP + Hexadecenoyl-ACP  (cytosol)
   Genes: Cecum_out_p_ctg_gfa_seq_fa_len_circular__476126_475380

49. 3-hydroxyacyl-[acyl-carrier-protein] dehydratase (n-C18:0), EC 4.2.1.59, 4.2.1.58, 4.2.1.60, 4.2.1.61
   R-3-Hydroxyoctadecanoyl-acyl-carrierprotein- => H2O + trans-octadec-2-enoyl-[acyl-carrier protein]  (cytosol)

50. 3-hydroxyacyl-[acyl-carrier-protein] dehydratase (n-C18:1), EC 4.2.1.59, 4.2.1.58, 4.2.1.60, 4.2.1.61
   (R)-3-hydroxy-cis-vacc-11-enoyl-[acyl-carrier protein] => H2O + trans-3-cis-11-vacceoyl-[acyl-carrier protein]  (cytosol)

51. enoyl-[acyl-carrier-protein] reductase (NADH) (n-C18:1), EC 1.3.1.9
   H+ + NADH + trans-3-cis-11-vacceoyl-[acyl-carrier protein] <=> NAD + Octadecenoyl-ACP  (cytosol)
   Genes: Cecum_out_p_ctg_gfa_seq_fa_len_circular__476129_475365

52. enoyl-[acyl-carrier-protein] reductase (NADPH) (n-C18:1), EC 1.3.1.39, 1.3.1.10
   H+ + NADPH + trans-3-cis-11-vacceoyl-[acyl-carrier protein] <=> NADP + Octadecenoyl-ACP  (cytosol)
   Genes: Cecum_out_p_ctg_gfa_seq_fa_len_circular__476126_475380

53. fatty-acyl-ACP hydrolase, EC 3.1.2.14
   H2O + Octadecanoyl-ACP => H+ + ACP + ocdca  (cytosol)

Subsystem: even iso-branched-chain fatty acid biosynthesis